AGORA2 Bacteroides clarus YIT 12056: Unassigned
Organism: Bacteroides clarus YIT 12056
4 reactions and 5 genes.

1. Oxaloacetate Decarboxylase, EC 1.1.1.38, 1.1.1.40, 4.1.1.-, 4.1.1.3
   proton + Oxaloacetate -> Carbon dioxide + Pyruvate  (cytosol)
   Genes: g.3280.peg.1353 or g.3280.peg.1173 or g.3280.peg.1579
   KEGG R00219; MetaNetX MNXR102097

2. ATP:(R)-Glycerate 3-Phosphotransferase Ec:2.7.1.31
   ATP + D-glycerate -> 3-Phospho-D-glycerate + ADP + proton  (cytosol)
   Genes: g.3280.peg.3065
   MetaNetX MNXR2756

3. Isocitrate:NADP+ Oxidoreductase (Decarboxylating) Ec:1.1.1.42
   Isocitrate + Nicotinamide adenine dinucleotide phosphate <-> oxalatosuccinate(3-) + proton + Nicotinamide adenine dinucleotide phosphate - reduced  (cytosol)
   Genes: g.3280.peg.2651
   KEGG R01899; MetaNetX MNXR105340

4. Oxalosuccinate:NADP+ Oxidoreductase (Decarboxylating) Ec:1.1.1.42
   oxalatosuccinate(3-) + proton -> 2-Oxoglutarate + Carbon dioxide  (cytosol)
   Genes: g.3280.peg.2651
   KEGG R00268; MetaNetX MNXR105305